Reactions with no subsystem in Bacteroides fragilis (strain 638R) (part 2 of 5)
Subsystem of Path2Models BMID000000141545, a genome-scale metabolic model of Bacteroides fragilis (strain 638R). It holds 645 reactions and 419 genes.

134. GTP 7,8-8,9-dihydrolase, EC 3.5.4.16
   H2O + GTP <-> H(+) + formate + 7,8-dihydroneopterin 3'-triphosphate(4-)  (intracellular)
   Genes: MetaCyc_GHND_1418_MONOMER or MetaCyc_GHND_3687_MONOMER
   KEGG R00424

135. R09094
   H(+) + formate <-> CO(2) + H2  (intracellular)
   KEGG R09094

136. 3-(indol-3-yl)pyruvate:ferredoxin oxidoreductase (decarboxylating,CoA-indole-acetylating), EC 1.2.7.8
   CO(2) + reduced ferredoxin + indol-3-ylacetyl-CoA(4-) <-> CoA + oxidized ferredoxin + 3-(indol-3-yl)pyruvate  (intracellular)
   Genes: MetaCyc_GHND_1632_MONOMER
   KEGG R07161

137. MNXR61480_i, EC 1.2.7.3
   CO(2) + 2 reduced ferredoxin + succinyl-CoA <-> CoA + 2 oxidized ferredoxin + 2-oxoglutarate  (intracellular)
   Genes: MetaCyc_GHND_1583_MONOMER or MetaCyc_GHND_1584_MONOMER or MetaCyc_GHND_4202_MONOMER

138. MNXR19607_i, EC 1.2.4.2
   2 H(+) + a [2-oxoglutarate dehydrogenase E2 protein] N6-lipoyl-L-lysine + 2-oxoglutarate <-> a [2-oxoglutarate dehydrogenase E2 protein] N6-S-succinyldihydrolipoyl-L-lysine + CO(2)  (intracellular)

139. MNXR63852_i, EC 2.3.1.61
   H(+) + a [2-oxoglutarate dehydrogenase E2 protein] N6-dihydrolipoyl-L-lysine + succinyl-CoA <-> CoA + a [2-oxoglutarate dehydrogenase E2 protein] N6-S-succinyldihydrolipoyl-L-lysine  (intracellular)

140. MNXR64061_i, EC 6.4.1.3
   H(+) + 2-carboxyl-cerotoyl-CoA <-> hexacosanoyl-CoA + CO(2)  (intracellular)
   Genes: MetaCyc_GHND_1554_MONOMER

141. MNXR61625_i
   CoA + 2-oxoglutarate + NAD(+) <-> NADH(2-) + CO(2) + succinyl-CoA  (intracellular)

142. MNXR64187_i, EC 6.2.1.5
   ADP + phosphate + succinyl-CoA <-> CoA + succinate(2-) + ATP  (intracellular)
   Genes: MetaCyc_GHND_2278_MONOMER or MetaCyc_GHND_2279_MONOMER

143. MNXR64188_i, EC 6.2.1.4
   H(+) + CoA + succinate(2-) + GTP <-> GDP(2-) + phosphate + succinyl-CoA  (intracellular)
   Genes: MetaCyc_GHND_2278_MONOMER or MetaCyc_GHND_2279_MONOMER

144. MNXR64155_i, EC 2.8.3.5
   acetoacetate + succinyl-CoA <-> succinate(2-) + acetoacetyl-CoA  (intracellular)

145. MNXR61851_i, EC 2.3.1.9
   CoA + acetoacetyl-CoA <-> 2 acetyl-CoA(4-)  (intracellular)

146. Acetyl-CoA:chloramphenicol O3-acetyltransferase, EC 2.3.1.28
   CoA + chloramphenicol 3-acetate <-> acetyl-CoA(4-) + chloramphenicol  (intracellular)
   Genes: MetaCyc_GHND_4404_MONOMER
   KEGG R03065

147. acetyl-CoA:acetoin O-acetyltransferase, EC 2.3.1.190
   H(+) + NADH(2-) + acetyl-CoA(4-) + acetaldehyde <-> CoA + acetoin + NAD(+)  (intracellular)
   KEGG R09524

148. MNXR61473_i, EC 1.8.1.4
   H(+) + NADH(2-) + a [lipoyl-carrier protein] N6-lipoyl-L-lysine <-> a [lipoyl-carrier protein] N6-dihydrolipoyl-L-lysine + NAD(+)  (intracellular)
   Genes: MetaCyc_GHND_23_MONOMER or MetaCyc_GHND_1562_MONOMER

149. MNXR22917_i, EC 1.8.1.4
   H(+) + NADH(2-) + a [2-oxoglutarate dehydrogenase E2 protein] N6-lipoyl-L-lysine <-> a [2-oxoglutarate dehydrogenase E2 protein] N6-dihydrolipoyl-L-lysine + NAD(+)  (intracellular)

150. Dihydrolipoamide:NAD+ oxidoreductase, EC 1.8.1.4
   H(+) + NADH(2-) + lipoamide <-> (R)-dihydrolipoamide + NAD(+)  (intracellular)
   Genes: MetaCyc_GHND_23_MONOMER or MetaCyc_GHND_1562_MONOMER
   KEGG R01698

151. MNXR4977_i, EC 1.1.1.58
   H(+) + NADH(2-) + D-tagaturonate <-> D-altronate + NAD(+)  (intracellular)

152. MNXR64215_i, EC 1.1.1.-
   H2O + 2 NAD(+) + UDP-N-acetyl-alpha-D-mannosamine <-> 3 H(+) + 2 NADH(2-) + UDP-N-acetyl-beta-D-mannosaminouronate  (intracellular)
   Genes: MetaCyc_GHND_4334_MONOMER

153. MNXR9877_i, EC 3.6.1.18, 3.6.1.22, 3.6.1.9
   2 H(+) + AMP + NMNH <-> NADH(2-) + H2O  (intracellular)
   Genes: MetaCyc_GHND_1438_MONOMER

154. MNXR62675_i, EC 1.2.1.-
   H(+) + NADH(2-) + propanoyl-CoA <-> CoA + NAD(+) + propanal  (intracellular)

155. RXN66-479
   phytenal: C20H38O + NAD(+) + H2O <-> phytenate: C20H37O2 + NADH(2-) + 2 H(+)  (intracellular)

156. MNXR62107_i, EC 1.8.1.-
   H2O + NAD(+) + a primary alcohol <-> H(+) + NADH(2-) + alkyl hydroperoxide  (intracellular)
   Genes: MetaCyc_GHND_1218_MONOMER or MetaCyc_GHND_1219_MONOMER

157. MNXR61450_i, EC 1.11.1.15
   [protein]-disulfide + H2O + a primary alcohol <-> alkyl hydroperoxide + 2 peptidyl-cysteine  (intracellular)
   Genes: MetaCyc_GHND_2288_MONOMER

158. MNXR57437_i, EC 1.11.2.3
   A + alkyl hydroperoxide <-> 2 a primary alcohol  (intracellular)
   Genes: MetaCyc_GHND_2245_MONOMER

159. phosphate-monoester phosphohydrolase, EC 3.1.3.1, 3.1.3.2
   a primary alcohol + phosphate <-> phosphate monoester (0) + H2O  (intracellular)
   Genes: MetaCyc_GHND_471_MONOMER or MetaCyc_GHND_1008_MONOMER or MetaCyc_GHND_1682_MONOMER or MetaCyc_GHND_4366_MONOMER
   KEGG R00626

160. Glycerophosphodiester glycerophosphohydrolase, EC 3.1.4.46
   H2O + glycerol 1-phosphodiester <-> H(+) + sn-glycerol 3-phosphate(2-) + a primary alcohol  (intracellular)
   Genes: MetaCyc_GHND_4204_MONOMER
   KEGG R00857

161. MNXR61891_i, EC 3.2.1.31
   acceptor beta-D-glucuronoside + H2O <-> a primary alcohol + D-glucuronate  (intracellular)
   Genes: MetaCyc_GHND_879_MONOMER

162. alpha-L-fucoside fucohydrolase, EC 3.2.1.51
   H2O + alpha-L-fucoside <-> L-fucose + a primary alcohol  (intracellular)
   Genes: MetaCyc_GHND_28_MONOMER or MetaCyc_GHND_833_MONOMER
   KEGG R03162

163. MNXR63926_i, EC 1.11.1.15
   thioredoxin + alkyl hydroperoxide <-> thioredoxin disulfide + H2O + a primary alcohol  (intracellular)
   Genes: MetaCyc_GHND_2288_MONOMER or MetaCyc_GHND_2706_MONOMER

164. MNXR37387_i, EC 1.1.2.8
   a primary alcohol + 2 an oxidized cytochrome c550 <-> aldehyde + 2 a reduced cytochrome c550  (intracellular)
   Genes: MetaCyc_GHND_2598_MONOMER

165. aldehyde:NADP+ oxidoreductase, EC 1.2.1.4, 1.2.1.5
   H2O + aldehyde + NADP(+) <-> 2 H(+) + NADPH + fatty acid anion  (intracellular)
   Genes: MetaCyc_GHND_3499_MONOMER
   KEGG R00634

166. MNXR63417_i, EC 3.1.2.14
   H2O + acyl-[acyl-carrier protein] <-> fatty acid anion + holo-[acyl-carrier protein]  (intracellular)
   Genes: MetaCyc_GHND_3464_MONOMER

167. MNXR38093_i, EC 2.3.1.191
   H(+) + UDP-2,3-bis(3-hydroxytetradecanoyl)-D-glucosamine(2-) + holo-[acyl-carrier protein] <-> UDP-3-O-[(3R)-3-hydroxytetradecanoyl]-D-glucosamine(1-) + an (3R)-3-hydroxymyristoyl-[acp]  (intracellular)
   Genes: MetaCyc_GHND_852_MONOMER

168. MNXR38095_i, EC 2.3.1.129
   UDP-N-acetyl-alpha-D-glucosamine(2-) + an (3R)-3-hydroxymyristoyl-[acp] <-> UDP-3-O-[(3R)-3-hydroxytetradecanoyl]-N-acetyl-alpha-D-glucosamine + holo-[acyl-carrier protein]  (intracellular)
   Genes: MetaCyc_GHND_134_MONOMER or MetaCyc_GHND_850_MONOMER

169. MNXR37888_i, EC 3.1.2.14
   H2O + a palmitoleoyl-[acp] <-> H(+) + holo-[acyl-carrier protein] + palmitoleate  (intracellular)

170. MNXR37316_i, EC 2.3.1.41
   a 3-oxo-cis-Δ9-hexadecenoyl-[acp] + CO(2) + holo-[acyl-carrier protein] <-> a cis-Δ7-tetradecenoyl-[acp] + a malonyl-[acp]  (intracellular)

171. MNXR20967_i, EC 1.3.1.10
   H(+) + a trans-Δ3-cis-Δ7-tetradecenoyl-[acp] + NADPH <-> a cis-Δ7-tetradecenoyl-[acp] + NADP(+)  (intracellular)
   Genes: MetaCyc_GHND_917_MONOMER

172. MNXR23883_i, EC 1.3.1.39
   H(+) + NADPH + a trans hexadecenoyl-[acp] <-> a palmitoyl-[acp] + NADP(+)  (intracellular)

173. MNXR23954_i, EC 1.3.1.9
   H(+) + NADH(2-) + a trans hexadecenoyl-[acp] <-> a palmitoyl-[acp] + NAD(+)  (intracellular)

174. MNXR63788_i, EC 2.3.1.41
   H(+) + a palmitoyl-[acp] + malonyl-CoA <-> a 3-oxo-stearoyl-[acp] + CoA + CO(2)  (intracellular)

175. MNXR22886_i, EC 4.1.1.72
   H(+) + 3-methyl-2-oxobutanoate <-> CO(2) + isobutyraldehyde  (intracellular)

176. MNXR22890_i, EC 1.1.1.1
   H(+) + NADH(2-) + isobutyraldehyde <-> isobutanol + NAD(+)  (intracellular)
   Genes: MetaCyc_GHND_2598_MONOMER

177. 4-(phosphonooxy)threonine:NAD oxidoreductase, EC 1.1.1.262
   NADH(2-) + 3-ammonio-2-oxopropyl phosphate(1-) + CO(2) <-> 4-(phosphonooxy)-L-threonine + NAD(+)  (intracellular)
   Genes: MetaCyc_GHND_1018_MONOMER
   KEGG R05837

178. MNXR61444_i, EC 1.1.1.211, 1.1.1.35
   H(+) + NADH(2-) + 3-oxo-fatty acyl-CoA(4-) <-> a (3S)-3-hydroxyacyl-CoA + NAD(+)  (intracellular)

179. MNXR20333_i, EC 4.2.1.17, 4.2.1.74
   H2O + a trans-2-enoyl-CoA <-> a (3S)-3-hydroxyacyl-CoA  (intracellular)

180. MNXR20609_i, EC 5.1.2.3
   a (3R)-3-hydroxyacyl-CoA <-> a (3S)-3-hydroxyacyl-CoA  (intracellular)

181. acyl-[acyl-carrier-protein]:NAD+ oxidoreductase, EC 1.3.1.9
   H(+) + NADH(2-) + a trans-2-enoyl-[acyl-carrier protein] <-> NAD(+) + acyl-[acyl-carrier protein]  (intracellular)
   Genes: MetaCyc_GHND_917_MONOMER
   KEGG R01403

182. MNXR23934_i, EC 1.3.1.9
   H(+) + NADH(2-) + a trans-octadec-2-enoyl-[acp] <-> a stearoyl-[acp] + NAD(+)  (intracellular)

183. RXN3O-5293
   a stearoyl-[acp] + NADP(+) <-> a trans-octadec-2-enoyl-[acp] + NADPH + H(+)  (intracellular)

184. MNXR63775_i, EC 3.1.2.14
   H2O + a stearoyl-[acp] <-> H(+) + stearate + holo-[acyl-carrier protein]  (intracellular)

185. MNXR37885_i, EC 2.3.1.41
   CO(2) + a 3-oxo-palmitoyl-[acp] + holo-[acyl-carrier protein] <-> a myristoyl-[acp] + a malonyl-[acp]  (intracellular)

186. MNXR23953_i, EC 1.3.1.9
   H(+) + NADH(2-) + a trans tetradec-2-enoyl-[acp] <-> a myristoyl-[acp] + NAD(+)  (intracellular)

187. MNXR23880_i, EC 1.3.1.39
   H(+) + NADPH + a trans tetradec-2-enoyl-[acp] <-> NADP(+) + a myristoyl-[acp]  (intracellular)

188. MNXR20971_i, EC 1.3.1.10
   H(+) + a trans-Δ3-cis-Δ9-hexadecenoyl-[acp] + NADPH <-> NADP(+) + a palmitoleoyl-[acp]  (intracellular)
   Genes: MetaCyc_GHND_917_MONOMER

189. MNXR36778_i, EC 2.3.1.179
   a 3-oxo-cis-vaccenoyl-[acp] + CO(2) + holo-[acyl-carrier protein] <-> a palmitoleoyl-[acp] + a malonyl-[acp]  (intracellular)

190. MNXR24531_i, EC 2.3.1.41
   CoA + CO(2) + a 3-oxo-behenoyl-[acp] <-> icosanoyl-CoA(4-) + a malonyl-[acp]  (intracellular)
   Genes: MetaCyc_GHND_161_MONOMER or MetaCyc_GHND_1395_MONOMER or MetaCyc_GHND_2975_MONOMER

191. MNXR9994_i, EC 1.1.1.201
   H(+) + 3alpha,12alpha-dihydroxy-7-oxo-5beta-cholanate + NADPH <-> 7-epicholate + NADP(+)  (intracellular)

192. 12beta-hydroxysteroid:NADP+ 12-oxidoreductase, EC 1.1.1.238
   H(+) + 3alpha,7alpha-dihydroxy-12-oxo-5beta-cholanate + NADPH <-> 3alpha,7alpha,12beta-trihydroxy-5beta-cholanate + NADP(+)  (intracellular)
   KEGG R03495

193. 3alpha,7alpha,12alpha-trihydroxy-5beta-cholanate:NADP+ 12-oxidoreductase, EC 1.1.1.176
   H(+) + 3alpha,7alpha-dihydroxy-12-oxo-5beta-cholanate + NADPH <-> cholate + NADP(+)  (intracellular)
   KEGG R02793

194. MNXR21502_i, EC 1.1.1.-
   H(+) + NADH(2-) + 3-dehydrocholate <-> cholate + NAD(+)  (intracellular)

195. 3alpha,7alpha,12alpha-Trihydroxy-5beta-cholanate:NAD+ 7-oxidoreductase, EC 1.1.1.159
   H(+) + NADH(2-) + 3alpha,12alpha-dihydroxy-7-oxo-5beta-cholanate <-> cholate + NAD(+)  (intracellular)
   Genes: MetaCyc_GHND_3248_MONOMER
   KEGG R02792

196. fluoroacetaldehyde:NAD+ oxidoreductase, EC 1.2.1.69
   H2O + fluoroacetaldehyde + NAD(+) <-> 2 H(+) + NADH(2-) + fluoroacetate  (intracellular)
   KEGG R07156

197. MNXR21503_i
   H(+) + NADH(2-) + 3-dehydrocholate <-> isocholate + NAD(+)  (intracellular)

198. MNXR63912_i, EC 1.6.5.3, 1.6.5.9
   H(+) + NADH(2-) + L-glutamine residue <-> an ubiquinol + NAD(+)  (intracellular)
   Genes: MetaCyc_GHND_808_MONOMER or MetaCyc_GHND_810_MONOMER or MetaCyc_GHND_811_MONOMER or MetaCyc_GHND_812_MONOMER or MetaCyc_GHND_813_MONOMER or MetaCyc_GHND_814_MONOMER

199. MNXR63906_i, EC 1.10.3.-
   4 H(+) + 2 H2O + 2 L-glutamine residue <-> 4 H(+) + 2 an ubiquinol + dioxygen  (intracellular)
   Genes: MetaCyc_GHND_1836_MONOMER or MetaCyc_GHND_1837_MONOMER

200. MNXR62587_i, EC 1.10.3.10, 1.10.3.11
   5 H(+) + 2 H2O + 2 L-glutamine residue <-> 5 H(+) + 2 an ubiquinol + dioxygen  (intracellular)
   Genes: MetaCyc_GHND_1836_MONOMER or MetaCyc_GHND_1837_MONOMER

201. MNXR61961_i, EC 1.1.5.2
   beta-D-glucose + L-glutamine residue <-> an ubiquinol + D-glucono-1,5-lactone  (intracellular)

202. MNXR62045_i, EC 1.6.5.3
   5 H(+) + NADH(2-) + L-glutamine residue <-> 4 H(+) + an ubiquinol + NAD(+)  (intracellular)
   Genes: MetaCyc_GHND_808_MONOMER or MetaCyc_GHND_809_MONOMER or MetaCyc_GHND_810_MONOMER or MetaCyc_GHND_811_MONOMER or MetaCyc_GHND_812_MONOMER or MetaCyc_GHND_813_MONOMER or MetaCyc_GHND_814_MONOMER

203. MNXR63900_i, EC 1.1.5.3
   L-glutamine residue + sn-glycerol 3-phosphate(2-) <-> an ubiquinol + glycerone phosphate  (intracellular)

204. MNXR62394_i, EC 1.2.5.1
   H2O + pyruvate + L-glutamine residue <-> CO(2) + an ubiquinol + acetate  (intracellular)
   Genes: MetaCyc_GHND_3147_MONOMER

205. MNXR63948_i, EC 1.3.5.2, 1.3.99.11
   (S)-dihydroorotate + L-glutamine residue <-> an ubiquinol + orotate  (intracellular)
   Genes: MetaCyc_GHND_2195_MONOMER or MetaCyc_GHND_2362_MONOMER or MetaCyc_GHND_2750_MONOMER

206. MNXR64189_i, EC 1.3.5.1
   succinate(2-) + L-glutamine residue <-> an ubiquinol + fumarate(2-)  (intracellular)

207. MNXR62271_i, EC 1.1.5.5
   ethanol + L-glutamine residue <-> an ubiquinol + acetaldehyde  (intracellular)
   Genes: MetaCyc_GHND_2598_MONOMER

208. MNXR63891_i, EC 4.1.2.5
   2-amino-3-hydroxybutanoic acid <-> glycine + acetaldehyde  (intracellular)
   Genes: MetaCyc_GHND_2235_MONOMER

209. MNXR9226_i, EC 3.7.1.12
   H2O + cobalt-precorrin-5A <-> H(+) + cobalt-precorrin-5B + acetaldehyde  (intracellular)

210. MNXR9218_i, EC 2.1.1.195
   2 H(+) + S-adenosyl-L-homocysteine + cobalt-precorrin-6A <-> S-adenosyl-L-methionine + cobalt-precorrin-5B  (intracellular)

211. MNXR37815_i, EC 2.1.1.151
   H(+) + S-adenosyl-L-homocysteine + cobalt-precorrin-3 <-> S-adenosyl-L-methionine + cobalt-precorrin-2  (intracellular)

212. S-adenosyl-L-methionine:tRNA 5-methylaminomethyl-2-thiouridine methyltransferase, EC 2.1.1.61
   H(+) + S-adenosyl-L-homocysteine + tRNA containing 5-methylaminomethyl-2-thiouridylate <-> S-adenosyl-L-methionine + a tRNA containing 5-aminomethyl-2-thiouridine  (intracellular)
   Genes: MetaCyc_GHND_157_MONOMER or MetaCyc_GHND_1349_MONOMER
   KEGG R00601

213. S-adenosyl-L-methionine:fluoride adenosyltransferase, EC 2.5.1.63
   5'-deoxy-5'-fluoroadenosine + L-methionine zwitterion <-> S-adenosyl-L-methionine + fluoride  (intracellular)
   KEGG R09637

214. MNXR710_i, EC 2.1.1.163
   H(+) + S-adenosyl-L-homocysteine + menaquinol-8 <-> S-adenosyl-L-methionine + 2-demethylmenaquinol-8  (intracellular)
   Genes: MetaCyc_GHND_862_MONOMER

215. MNXR24120_i, EC 2.4.99.17
   2 H(+) + an epoxyqueuosine34 in tRNA + adenine + L-methionine zwitterion <-> a 7-aminomethyl-7-deazaguanosine34 in tRNA + S-adenosyl-L-methionine  (intracellular)
   Genes: MetaCyc_GHND_53_MONOMER or MetaCyc_GHND_3610_MONOMER

216. MNXR63854_i, EC 2.4.2.29
   7-ammoniomethyl-7-deazaguanine + a guanine34 in tRNA <-> a 7-aminomethyl-7-deazaguanosine34 in tRNA + guanine  (intracellular)

217. MNXR24172_i, EC 3.2.2.1
   H2O + guanosine <-> aldehydo-D-ribose + guanine  (intracellular)

218. MNXR22786_i
   H(+) + ribose-1-arsenate + dihydrolipoate <-> lipoate + aldehydo-D-ribose + arsenite(1-)  (intracellular)
   Genes: MetaCyc_GHND_2837_MONOMER or MetaCyc_GHND_4082_MONOMER

219. MNXR6175_i, EC 3.2.2.3
   H2O + uridine <-> uracil + aldehydo-D-ribose  (intracellular)

220. MNXR20082_i, EC 3.2.2.7
   H2O + adenosine <-> adenine + aldehydo-D-ribose  (intracellular)

221. MNXR5507_i, EC 3.2.2.-
   H2O + cytidine <-> aldehydo-D-ribose + cytosine  (intracellular)

222. MNXR24255_i
   beta-D-ribose <-> aldehydo-D-ribose  (intracellular)

223. MNXR21687_i, EC 2.4.2.1
   5'-deoxy-5'-fluoroadenosine + phosphate <-> 5-fluoro-5-deoxy-D-ribose-1-phosphate + adenine  (intracellular)
   Genes: MetaCyc_GHND_1136_MONOMER or MetaCyc_GHND_3209_MONOMER

224. MNXR21688_i, EC 5.3.1.-
   5-fluoro-5-deoxy-D-ribose-1-phosphate <-> 5-fluoro-5-deoxy-d-ribulose-1-phosphate  (intracellular)

225. MNXR21689_i
   fluoroacetaldehyde + glycerone phosphate <-> 5-fluoro-5-deoxy-d-ribulose-1-phosphate  (intracellular)

226. MNXR21667_i, EC 2.4.2.1
   5'-chloro-5'-deoxyadenosine + phosphate <-> 5-chloro-5-deoxyribose 1-phosphate + adenine  (intracellular)
   Genes: MetaCyc_GHND_1136_MONOMER or MetaCyc_GHND_3209_MONOMER

227. MNXR24137_i, EC 3.2.2.27
   uracil + an AP(apurinic or apyrimidinic) site created by glycosylic bond cleavage <-> a DNA with uracil  (intracellular)
   Genes: MetaCyc_GHND_3240_MONOMER or MetaCyc_GHND_3569_MONOMER

228. MNXR24028_i, EC 1.20.4.1
   H2O + arsenite(1-) + an oxidized glutaredoxin <-> a reduced glutaredoxin + arsenate(2-)  (intracellular)
   Genes: MetaCyc_GHND_2837_MONOMER or MetaCyc_GHND_4082_MONOMER

229. MNXR37677_i, EC 2.4.2.1
   purine ribonucleoside + arsenate(2-) <-> ribose-1-arsenate + purine nucleobase  (intracellular)
   Genes: MetaCyc_GHND_1136_MONOMER or MetaCyc_GHND_3209_MONOMER

230. RXN-14029
   a purine 2'-deoxyribonucleoside: + phosphate <-> purine nucleobase + 2-deoxy-alpha-D-ribose 1-phosphate(2-)  (intracellular)
   Genes: MetaCyc_GHND_1136_MONOMER or MetaCyc_GHND_3209_MONOMER

231. MNXR37237_i, EC 2.4.2.1
   purine ribonucleoside + phosphate <-> alpha-D-ribose 1-phosphate(2-) + purine nucleobase  (intracellular)
   Genes: MetaCyc_GHND_1136_MONOMER or MetaCyc_GHND_3209_MONOMER

232. MNXR24114_i, EC 2.7.7.63
   H(+) + an apo glycine-cleavage complex H protein + lipoate + ATP <-> diphosphate(3-) + AMP + a [glycine-cleavage complex H protein] N6-lipoyl-L-lysine  (intracellular)
   Genes: MetaCyc_GHND_1563_MONOMER or MetaCyc_GHND_2081_MONOMER

233. MNXR62758_i, EC 2.7.7.63
   AMP + a [glycine-cleavage complex H protein] N6-lipoyl-L-lysine <-> an apo glycine-cleavage complex H protein + lipoyl-AMP(1-)  (intracellular)
   Genes: MetaCyc_GHND_1563_MONOMER or MetaCyc_GHND_2081_MONOMER

234. MNXR63595_i, EC 2.7.7.63
   AMP + a [lipoyl-carrier protein] N6-lipoyl-L-lysine <-> lipoyl-AMP(1-) + lipoylprotein  (intracellular)
   Genes: MetaCyc_GHND_1563_MONOMER or MetaCyc_GHND_2081_MONOMER

235. MNXR62751_i, EC 3.5.1.-
   H2O + a [lipoyl-carrier protein] N6-lipoyl-L-lysine <-> lipoate + lipoylprotein  (intracellular)

236. MNXR62752_i, EC 2.3.1.200
   a [lipoyl-carrier protein] N6-lipoyl-L-lysine + glycine cleavage system lipoyl carrier <-> a [glycine-cleavage complex H protein] N6-lipoyl-L-lysine + lipoylprotein  (intracellular)

237. MNXR20389_i, EC 1.4.4.2
   glycine + a [glycine-cleavage complex H protein] N6-lipoyl-L-lysine <-> a [glycine-cleavage complex H protein] N6-aminomethyldihydrolipoyl-L-lysine + CO(2)  (intracellular)

238. MNXR3069_i, EC 1.1.1.42
   D-threo-isocitrate(3-) + NADP(+) <-> CO(2) + 2-oxoglutarate + NADPH  (intracellular)
   Genes: MetaCyc_GHND_3458_MONOMER

239. MNXR24112_i, EC 1.2.4.1
   H(+) + pyruvate + a [pyruvate dehydrogenase E2 protein] N6-lipoyl-L-lysine <-> CO(2) + a [pyruvate dehydrogenase E2 protein] N6-S-acetyldihydrolipoyl-L-lysine  (intracellular)
   Genes: MetaCyc_GHND_3147_MONOMER

240. MNXR62612_i
   Thiamine diphosphate + a [pyruvate dehydrogenase E2 protein] N6-S-acetyldihydrolipoyl-L-lysine <-> a [pyruvate dehydrogenase E2 protein] N6-lipoyl-L-lysine + 2-Hydroxyethyl-ThPP  (intracellular)
   Genes: MetaCyc_GHND_3147_MONOMER

241. MNXR24110_i, EC 1.8.1.4
   H(+) + NADH(2-) + a [pyruvate dehydrogenase E2 protein] N6-lipoyl-L-lysine <-> a [pyruvate dehydrogenase E2 protein] N6-dihydrolipoyl-L-lysine + NAD(+)  (intracellular)
   Genes: MetaCyc_GHND_3147_MONOMER

242. MNXR24111_i, EC 2.3.1.12
   CoA + a [pyruvate dehydrogenase E2 protein] N6-S-acetyldihydrolipoyl-L-lysine <-> a [pyruvate dehydrogenase E2 protein] N6-dihydrolipoyl-L-lysine + acetyl-CoA(4-)  (intracellular)
   Genes: MetaCyc_GHND_1564_MONOMER or MetaCyc_GHND_3147_MONOMER

243. MNXR63000_i
   H(+) + CoA + H2O + N-acetylglutaminylglutamine <-> acetyl-CoA(4-) + 2 L-glutamine zwitterion  (intracellular)

244. MNXR61995_i, EC 2.3.1.16
   CoA + 3-oxo-fatty acyl-CoA(4-) <-> acetyl-CoA(4-) + a 2,3,4-saturated fatty acyl CoA  (intracellular)

245. MNXR61858_i, EC 6.2.1.3
   diphosphate(3-) + AMP + a 2,3,4-saturated fatty acyl CoA <-> CoA + ATP + a 2,3,4-saturated fatty acid  (intracellular)
   Genes: MetaCyc_GHND_506_MONOMER or MetaCyc_GHND_3588_MONOMER or MetaCyc_GHND_4223_MONOMER

246. MNXR64144_i, EC 1.2.1.-
   H2O + fatty aldehyde + NAD(+) <-> 2 H(+) + NADH(2-) + a 2,3,4-saturated fatty acid  (intracellular)

247. MNXR22345_i, EC 1.1.1.35
   H(+) + NADH(2-) + 3-[(3aS,4S,5R,7aS)-5-hydroxy-7a-methyl-1-oxo-octahydro-1H-inden-4-yl]-3-oxopropanoyl-CoA <-> NAD(+) + 3-[(3aS,4S,5R,7aS)-5-hydroxy-7a-methyl-1-oxo-octahydro-1H-inden-4-yl]-3-hydroxypropanoyl-CoA  (intracellular)

248. MNXR22344_i, EC 4.2.1.-
   H2O + (2E)-3-[(3aS,4S,5R,7aS)-5-hydroxy-7a-methyl-1-oxo-octahydro-1H-inden-4-yl]prop-2-enoyl-CoA <-> 3-[(3aS,4S,5R,7aS)-5-hydroxy-7a-methyl-1-oxo-octahydro-1H-inden-4-yl]-3-hydroxypropanoyl-CoA  (intracellular)

249. hydrogen:NAD+, ferredoxin oxidoreductase, EC 1.12.1.4
   5 H(+) + NADH(2-) + 2 reduced ferredoxin <-> 2 oxidized ferredoxin + NAD(+) + 2 H2  (intracellular)
   Genes: MetaCyc_GHND_3618_MONOMER
   KEGG R09508

250. hydrogen:ferredoxin oxidoreductase, EC 1.12.7.2, 1.12.99.-
   2 H(+) + reduced ferredoxin <-> oxidized ferredoxin + H2  (intracellular)
   Genes: MetaCyc_GHND_3618_MONOMER
   KEGG R00019

251. (R)-Propane-1,2-diol:NAD+ oxidoreductase, EC 1.1.1.21, 1.1.1.77
   H(+) + NADH(2-) + (R)-lactaldehyde <-> NAD(+) + (R)-propane-1,2-diol  (intracellular)
   Genes: MetaCyc_GHND_251_MONOMER
   KEGG R03080

252. (S)-Propane-1,2-diol:NAD+ oxidoreductase, EC 1.1.1.77
   H(+) + NADH(2-) + (S)-lactaldehyde <-> (S)-propane-1,2-diol + NAD(+)  (intracellular)
   Genes: MetaCyc_GHND_251_MONOMER
   KEGG R02258

253. MNXR64148_i, EC 1.2.1.-
   H2O + fatty aldehyde + NAD(+) <-> 2 H(+) + NADH(2-) + a straight chain 2,3,4-saturated fatty acid  (intracellular)

254. MNXR64149_i, EC 6.2.1.-
   diphosphate(3-) + AMP + a straight chain 2,3,4-saturated fatty acyl CoA <-> CoA + ATP + a straight chain 2,3,4-saturated fatty acid  (intracellular)
   Genes: MetaCyc_GHND_506_MONOMER or MetaCyc_GHND_3588_MONOMER or MetaCyc_GHND_4223_MONOMER

255. MNXR37188_i, EC 1.1.1.57
   H(+) + NADH(2-) + keto-D-fructuronate <-> D-mannonate + NAD(+)  (intracellular)
   Genes: MetaCyc_GHND_124_MONOMER

256. MNXR20704_i, EC 1.2.1.3
   H2O + octanal + NAD(+) <-> 2 H(+) + NADH(2-) + octanoate  (intracellular)
   Genes: MetaCyc_GHND_3499_MONOMER

257. MNXR26379_i, EC 1.17.1.4
   2 H(+) + NADH(2-) + urate <-> 9H-xanthine + H2O + NAD(+)  (intracellular)

258. MNXR22914_i, EC 1.1.1.1
   H(+) + NADH(2-) + 3-methylthiopropanal <-> 3-methylthiopropanol + NAD(+)  (intracellular)
   Genes: MetaCyc_GHND_2598_MONOMER

259. Secondary_alcohol:NAD+ oxidoreductase, EC 1.1.1.1, 1.1.1.-
   H(+) + NADH(2-) + ketone <-> a secondary alcohol + NAD(+)  (intracellular)
   Genes: MetaCyc_GHND_1235_MONOMER or MetaCyc_GHND_2598_MONOMER
   KEGG R00624

260. MNXR21100_i, EC 1.1.1.1
   H(+) + NADH(2-) + 3-methoxy-4-hydroxyphenylglycolaldehyde <-> 3-methoxy-4-hydroxyphenylglycol + NAD(+)  (intracellular)
   Genes: MetaCyc_GHND_2598_MONOMER

261. RXN66-478
   phytol + NAD(+) <-> phytenal: C20H38O + NADH(2-) + H(+)  (intracellular)
   Genes: MetaCyc_GHND_2598_MONOMER

262. 3-Methylbutanol:NAD(P) oxidoreductase, EC 1.1.1.1, 1.1.1.265
   H(+) + NADH(2-) + 3-methylbutanal <-> isoamylol + NAD(+)  (intracellular)
   Genes: MetaCyc_GHND_2598_MONOMER
   KEGG R05685

263. MNXR22689_i, EC 1.1.1.1
   H(+) + NADH(2-) + 3-indoleglycolaldehyde <-> NAD(+) + indole-3-glycol  (intracellular)
   Genes: MetaCyc_GHND_2598_MONOMER

264. MNXR22908_i, EC 1.1.1.1
   H(+) + NADH(2-) + 2-methylbutanal <-> 2-methylbutan-1-ol + NAD(+)  (intracellular)
   Genes: MetaCyc_GHND_2598_MONOMER

265. MNXR21032_i, EC 1.1.1.1
   H(+) + NADH(2-) + (5-hydroxyindol-3-yl)acetaldehyde <-> NAD(+) + 5-hydroxytryptophol  (intracellular)
   Genes: MetaCyc_GHND_2598_MONOMER

266. MNXR22348_i
   NADH(2-) + H2O <-> (6S)-6beta-hydroxy-1,4,5,6-tetrahydronicotinamide adenine dinucleotide  (intracellular)

267. MNXR22349_i
   NADH(2-) + H2O <-> (6R)-6beta-hydroxy-1,4,5,6-tetrahydronicotinamide adenine dinucleotide  (intracellular)

268. MNXR2041_i, EC 6.2.1.2, 6.2.1.3
   diphosphate(3-) + AMP + octanoyl-CoA(4-) <-> CoA + ATP + octanoate  (intracellular)
   Genes: MetaCyc_GHND_506_MONOMER or MetaCyc_GHND_3588_MONOMER or MetaCyc_GHND_4223_MONOMER

269. MNXR61857_i, EC 1.3.8.-
   an oxidized electron-transfer flavoprotein + a 2,3,4-saturated fatty acyl CoA <-> a reduced electron-transfer flavoprotein + a trans-2-enoyl-CoA  (intracellular)
   Genes: MetaCyc_GHND_3134_MONOMER

270. MNXR63112_i, EC 1.3.8.7
   an oxidized electron-transfer flavoprotein + decanoyl-CoA <-> a reduced electron-transfer flavoprotein + trans-dec-2-enoyl-CoA  (intracellular)
   Genes: MetaCyc_GHND_3134_MONOMER

271. MNXR62459_i, EC 1.3.8.7
   an oxidized electron-transfer flavoprotein + a medium-chain 2,3,4-saturated fatty acyl CoA <-> a reduced electron-transfer flavoprotein + a medium-chain trans-2,3-dehydroacyl-CoA  (intracellular)
   Genes: MetaCyc_GHND_3134_MONOMER

272. MNXR20332_i, EC 5.3.3.8
   a cis-3-enoyl-CoA <-> a trans-2-enoyl-CoA  (intracellular)

273. Acyl-CoA:beta-D-galactoside 6-acetyltransferase, EC 2.3.1.18
   CoA + 6-O-acetyl-beta-D-galactoside <-> acetyl-CoA(4-) + a beta-D-galactoside  (intracellular)
   Genes: MetaCyc_GHND_4055_MONOMER
   KEGG R02616

274. MNXR61701_i, EC 3.2.1.23
   H2O + a beta-D-galactoside <-> beta-D-galactose + a non galactosylated galactose acceptor  (intracellular)
   Genes: MetaCyc_GHND_29_MONOMER or MetaCyc_GHND_367_MONOMER or MetaCyc_GHND_598_MONOMER or MetaCyc_GHND_683_MONOMER or MetaCyc_GHND_874_MONOMER or MetaCyc_GHND_1602_MONOMER or MetaCyc_GHND_1664_MONOMER or MetaCyc_GHND_1845_MONOMER or MetaCyc_GHND_4003_MONOMER